One subsystem of SRR9274939.asm1 (Gibbons-Lab/2021_microbiome_course_data), a genome-scale metabolic model of an organism or community that the file does not name: 33 reactions and 21 genes.
The model file names no subsystems; reactions are grouped by the subsystem or pathway that their identifiers have in BiGG, VMH, KEGG or MetaCyc, so a group may be only a fragment of its pathway.

- N2-Acetyl-L-ornithine + H2O → Acetate + Ornithine in the cytosol. Acetylornithine deacetylase (EC 3.5.1.14, 3.5.1.16), encoded by k141_45_94.
- Carbamoyl phosphate + Ornithine ⇌ L-Citrulline + H+ + Phosphate in the cytosol. Ornithine carbamoyltransferase (EC 2.1.3.3), encoded by k141_45_97.
- L-Aspartate + ATP + L-Citrulline → AMP + N(omega)-(L-Arginino)succinate + H+ + Diphosphate in the cytosol. Argininosuccinate synthase (EC 6.3.4.5), encoded by k141_45_100 or k141_45_99.
- N(omega)-(L-Arginino)succinate ⇌ L-Arginine + Fumarate in the cytosol. Argininosuccinate lyase (EC 4.3.2.1), encoded by k141_26_89 or k141_45_100 or k141_45_99.
- L-Arginine + Pyruvate ⇌ 2-Oxoarginine + L-Alanine in the cytosol. L Arginine pyruvate transaminase (EC 2.6.1.84), encoded by k141_16_20.
- 2-Oxoglutarate + Ornithine ⇌ L-Glutamate 5-semialdehyde + L-Glutamate in the cytosol. Ornithine transaminase (EC 2.6.1.13), encoded by k141_45_96.
- L-Glutamate 5-semialdehyde → 1-Pyrroline-5-carboxylate + H2O + H+ in the cytosol. L-glutamate 5-semialdehyde dehydratase (spontaneous), spontaneous (no gene).
- 1-Pyrroline-5-carboxylate + 2 H+ + NADPH → NADP+ + L-Proline in the cytosol. Pyrroline-5-carboxylate reductase (EC 1.5.1.2), encoded by k141_19_3.
- 1-Pyrroline-5-carboxylate + 2 H+ + NADH → NAD+ + L-Proline in the cytosol. Pyrroline-5-carboxylate reductase(nadh) (EC 1.5.1.2, 1.5.99.8), encoded by k141_19_3.
- Acetyl-CoA + L-Glutamate → N-Acetyl-L-glutamate + CoA + H+ in the cytosol. N-acetylglutamate synthase (EC 2.3.1.1), encoded by k141_26_57 or k141_45_94.
- N-Acetyl-L-glutamate + ATP → N-Acetyl-L-glutamyl 5-phosphate + ADP in the cytosol. Acetylglutamate kinase (EC 2.7.2.8), encoded by k141_45_95.
- N-Acetyl-L-glutamate 5-semialdehyde + NADP+ + Phosphate ⇌ N-Acetyl-L-glutamyl 5-phosphate + H+ + NADPH in the cytosol. N-acetyl-g-glutamyl-phosphate reductase (EC 1.2.1.38), encoded by k141_45_93.
- N2-Acetyl-L-ornithine + 2-Oxoglutarate ⇌ N-Acetyl-L-glutamate 5-semialdehyde + L-Glutamate in the cytosol. Acetylornithine transaminase (EC 2.6.1.11), encoded by k141_45_96.
- ATP + L-Glutamate → ADP + L-Glutamate 5-phosphate in the cytosol. Glutamate 5-kinase (EC 2.7.2.11), encoded by k141_10_39 or k141_45_125.
- L-Glutamate 5-phosphate + H+ + NADPH → L-Glutamate 5-semialdehyde + NADP+ + Phosphate in the cytosol. Glutamate-5-semialdehyde dehydrogenase (EC 1.2.1.41), encoded by k141_45_125.
- L-Glutamate 5-phosphate + H+ + NADH → L-Glutamate 5-semialdehyde + NAD+ + Phosphate in the cytosol. Glutamate 5 semialdehyde dehydrogenase (EC 1.2.1.41), encoded by k141_45_125.
- S-Adenosyl-L-methionine + H+ → S-Adenosylmethioninamine + CO2 in the cytosol. Adenosylmethionine decarboxylase (EC 4.1.1.50), no gene assigned.
- S-Adenosylmethioninamine + Putrescine → 5-Methylthioadenosine + H+ + Spermidine in the cytosol. Spermidine synthase (EC 2.5.1.16), no gene assigned.
- 5-Methylthioadenosine + H2O → 5-Methylthio-D-ribose + Adenine in the cytosol. Methylthioadenosine nucleosidase (EC 3.2.2.16, 3.2.2.9), encoded by k141_65_34.
- 5-Methylthio-D-ribose + ATP → 5-Methylthio-5-deoxy-D-ribose 1-phosphate + ADP + H+ in the cytosol. 5-methylthioribose kinase (EC 2.7.1.100), no gene assigned.
- 5-Methylthio-5-deoxy-D-ribose 1-phosphate ⇌ 5-Methylthio-5-deoxy-D-ribulose 1-phosphate in the cytosol. 5-methylthioribose-1-phosphate isomerase (EC 5.3.1.23), no gene assigned.
- 5-Methylthio-5-deoxy-D-ribulose 1-phosphate → 2,3-diketo-5-methylthio-1-phosphopentane + H2O in the cytosol. 5-Methylthio-5-deoxy-D-ribulose 1-phosphate dehydratase (EC 4.2.1.109), no gene assigned.
- 2 ATP + L-Glutamine + H2O + Bicarbonate → 2 ADP + Carbamoyl phosphate + L-Glutamate + 2 H+ + Phosphate in the cytosol. Carbamoyl-phosphate synthase (glutamine-hydrolysing) (EC 6.3.5.5), encoded by k141_26_168 or k141_26_169 or k141_37_45 or (k141_26_168 and k141_26_169).
- 2-Oxoglutarate + Putrescine → 4-Aminobutanal + L-Glutamate in the cytosol. Putrescine Transaminase (EC 2.6.1.29, 2.6.1.82), encoded by k141_16_14.
- 4-Aminobutanal + H2O + NAD+ → 4-Aminobutanoate + 2 H+ + NADH in the cytosol. Aminobutyraldehyde dehydrogenase (EC 1.2.1.-, 1.2.1.19, 1.2.1.3), encoded by k141_45_31.
- 4-Aminobutanoate + 2-Oxoglutarate → L-Glutamate + Succinic semialdehyde in the cytosol. 4-aminobutyrate transaminase (EC 2.6.1.19), encoded by k141_16_14 or k141_45_96.
- H2O + NAD+ + Succinic semialdehyde → 2 H+ + NADH + Succinate in the cytosol. Succinate-semialdehyde dehydrogenase (NAD) (EC 1.2.1.16, 1.2.1.24), encoded by k141_27_59 or k141_45_31.
- H2O + NADP+ + Succinic semialdehyde → 2 H+ + NADPH + Succinate in the cytosol. Succinate-semialdehyde dehydrogenase (NADP) (EC 1.2.1.16, 1.2.1.79), encoded by k141_27_59 or k141_45_31.
- 2-Oxoglutarate + L erythro 4 Hydroxyglutamate → 4 Hydroxy 2 oxoglutarate + L-Glutamate in the cytosol. L erythro 4 Hydroxyglutamate2 oxoglutarate aminotransferase (EC 2.6.1.23), encoded by k141_10_40.
- L 1 Pyrroline 3 hydroxy 5 carboxylate + 2 H+ + NADH → Trans 4 Hydroxy L proline + NAD+ in the cytosol. L hydroxyproline reductase  NAD (EC 1.5.1.12, 1.5.1.2), encoded by k141_19_3.
- L 1 Pyrroline 3 hydroxy 5 carboxylate + 2 H+ + NADPH ⇌ Trans 4 Hydroxy L proline + NADP+ in the cytosol. L hydroxyproline reductase  NADP (EC 1.5.1.12, 1.5.1.2), encoded by k141_19_3.
- Trans 4 Hydroxy L proline + NAD+ ⇌ L 1 Pyrroline 3 hydroxy 5 carboxylate + 2 H+ + NADH in the cytosol. Trans-4-Hydroxy-L-proline:NAD+ 5-oxidoreductase Arginine and proline metabolism EC:1.5.1.2 (EC 1.5.1.12), encoded by k141_19_3.
- L 1 Pyrroline 3 hydroxy 5 carboxylate + 2 H2O + NAD+ → L erythro 4 Hydroxyglutamate + H+ + NADH in the cytosol. L-1-pyrroline-3-hydroxy-5-carboxylate dehydrogenase (EC 1.2.1.88, 1.5.1.12), no gene assigned.

Genes: k141_16_14, k141_45_96, k141_45_31, k141_45_95, k141_26_57, k141_45_94, k141_45_93, k141_26_89, k141_45_100, k141_45_99, k141_16_20, k141_26_168, k141_26_169, k141_37_45, k141_10_40, k141_45_125, k141_10_39, k141_19_3, k141_65_34, k141_45_97, k141_27_59

Subsystem: Arginine and proline metabolism